# Lysine biosynthesis - Psychrobacter sp. SC65A.3
KEGG pathway psye00300
Organism: Psychrobacter sp. SC65A.3 (Prokaryotes > Bacteria > other Gammaproteobacteria > Psychrobacter)
Projected from a reference pathway through KEGG orthologs, so not all of it need apply to this organism.
Only part of this genome's gene assignments is listed here.
Class: Metabolism > Amino acid metabolism

## Reactions
  (2S,4S)-4-Hydroxy-2,3,4,5-tetrahydrodipicolinate => 2,3,4,5-Tetrahydrodipicolinate. 2,3,4,5-Tetrahydrodipicolinate + NAD+ + H2O <=> (2S,4S)-4-Hydroxy-2,3,4,5-tetrahydrodipicolinate + NADH + H+ (R04198, EC 1.17.1.8). Catalysed by 4-hydroxy-tetrahydrodipicolinate reductase: dapB (SC65A3_02526).
  (2S,4S)-4-Hydroxy-2,3,4,5-tetrahydrodipicolinate => 2,3,4,5-Tetrahydrodipicolinate. 2,3,4,5-Tetrahydrodipicolinate + NADP+ + H2O <=> (2S,4S)-4-Hydroxy-2,3,4,5-tetrahydrodipicolinate + NADPH + H+ (R04199, EC 1.17.1.8). Catalysed by 4-hydroxy-tetrahydrodipicolinate reductase: dapB.
  2,3,4,5-Tetrahydrodipicolinate => N-Succinyl-2-L-amino-6-oxoheptanedioate. Succinyl-CoA + 2,3,4,5-Tetrahydrodipicolinate + H2O <=> CoA + N-Succinyl-2-L-amino-6-oxoheptanedioate (R04365, EC 2.3.1.117). Catalysed by 2,3,4,5-tetrahydropyridine-2,6-dicarboxylate N-succinyltransferase: dapD (SC65A3_01792).
